One subsystem of 2016_02_09_model (marichards/methanococcus), a genome-scale metabolic model of an organism or community that the file does not name: 7 reactions.

1. O-succinylbenzoate-CoA synthase, EC 4.2.1.-, 4.2.1.113
   H2O + Succinylbenzoate ⇌ SHCHC  (cytosol)

2. O-Succinylbenzoate:CoA ligase (AMP-forming), EC 6.2.1.26
   H+ + CoA + ATP + Succinylbenzoate ⇌ PPi + AMP + Succinylbenzoyl-CoA  (cytosol)

3. rxn05024, EC 4.1.3.36
   H+ + Succinylbenzoyl-CoA → H2O + 1,4-Dihydroxy-2-naphthoyl-CoA  (cytosol)

4. Chorismate hydroxymutase, EC 5.4.4.2, 5.4.99.6
   Chorismate ⇌ Isochorismate  (cytosol)

5. 2-succinyl-5-enolpyruvyl-6-hydroxy-3-cyclohexene-1-carboxylate, EC 2.2.1.9
   H+ + 2-Oxoglutarate + Isochorismate → CO2 + 2-Succinyl-5-enolpyruvyl-6-hydroxy-3-cyclohexene-1-carboxylate  (cytosol)

6. 2-succinyl-6-hydroxy-2,4-cyclohexadiene-1-carboxylate synthase, EC 4.2.99.20
   2-Succinyl-5-enolpyruvyl-6-hydroxy-3-cyclohexene-1-carboxylate → Pyruvate + SHCHC  (cytosol)

7. O-Succinylbenzoyl-CoA 1,4-dihydroxy-2-naphthoate-lyase, EC 4.1.3.36
   CoA + 1-4-Dihydroxy-2-naphthoate → Succinylbenzoyl-CoA  (cytosol)

Subsystem: Menaquinone and Phylloquinone Biosynthesis